Sulfur cycle - Shewanella vesiculosa
KEGG pathway svm01320
Organism: Shewanella vesiculosa (Prokaryotes > Bacteria > other Gammaproteobacteria > Shewanella)
Derived from the reference map by orthology, which does not show that the pathway is active here.
Only part of this genome's gene assignments is listed here.
Class: Pathway map

[Assimilatory sulfate reduction, sulfate => H2S (module M00176, complete in this genome)]
Step 1: Sulfate => Adenylyl sulfate. ATP + Sulfate <=> Diphosphate + Adenylyl sulfate (R00529, EC 2.7.7.4). Catalysed by sulfate adenylyltransferase subunit 1: cysN (KDH10_002337); sulfate adenylyltransferase subunit 2: cysD (KDH10_002338).
Step 2: Adenylyl sulfate => 3'-Phosphoadenylyl sulfate. ATP + Adenylyl sulfate <=> ADP + 3'-Phosphoadenylyl sulfate (R00509, EC 2.7.1.25). Catalysed by adenylylsulfate kinase: cysC (KDH10_002335).
Step 3: 3'-Phosphoadenylyl sulfate => Sulfite. Reaction R02021.
Step 4: Sulfite => Hydrogen sulfide. Hydrogen sulfide + 3 NADP+ + 3 H2O <=> Sulfite + 3 NADPH + 3 H+ (R00858, EC 1.8.1.2). Catalysed by sulfite reductase (NADPH) hemoprotein beta-component: cysI (KDH10_002343).

[Further reactions]
* Hydrogen sulfide => L-Cysteine. O-Acetyl-L-serine + Hydrogen sulfide <=> L-Cysteine + Acetate (R00897, EC 2.5.1.47). Catalysed by cysteine synthase: KDH10_000846, cysK (KDH10_001439).

[Modules complete in this genome]
* Cysteine biosynthesis, serine => cysteine (M00021)
* Assimilatory sulfate reduction, sulfate => H2S (M00176)
